Pantothenate and CoA biosynthesis in Ligilactobacillus salivarius
Subsystem of Lactobacillus salivarius strain CCuG38008 (Tjmoutinho/Lactobacillus), a genome-scale metabolic model of Ligilactobacillus salivarius. It holds 11 reactions and 6 genes.
The model file names no subsystems; reactions are grouped by the subsystem or pathway that their identifiers have in BiGG, VMH, KEGG or MetaCyc, so a group may be only a fragment of its pathway.

1. ATP:pantothenate 4'-phosphotransferase, EC 2.7.1.33
   ATP + PAN <=> ADP + H+ + 4-phosphopantothenate  (cytosol)
   Genes: 1624__SBML_DOTASBML_DOT__peg_._1283 or 1624__SBML_DOTASBML_DOT__peg_._1283

2. (R)-4'-Phosphopantothenate:L-cysteine ligase, EC 6.3.2.5
   CTP + L-Cysteine + 4-phosphopantothenate => PPi + CMP + 2 H+ + (R)-4'-Phosphopantothenoyl-L-cysteine  (cytosol)
   Genes: 1624__SBML_DOTASBML_DOT__peg_._360

3. ATP:pantothenate 4'-phosphotransferase, EC 2.7.1.33
   ATP + N-Pantothenoylcysteine <=> ADP + H+ + (R)-4'-Phosphopantothenoyl-L-cysteine  (cytosol)
   Genes: 1624__SBML_DOTASBML_DOT__peg_._1283

4. N-[(R)-4'-Phosphopantothenoyl]-L-cysteine carboxy-lyase, EC 4.1.1.36
   H+ + (R)-4'-Phosphopantothenoyl-L-cysteine => CO2 + Phosphopantetheine  (cytosol)
   Genes: 1624__SBML_DOTASBML_DOT__peg_._360 and 1624__SBML_DOTASBML_DOT__peg_._360

5. ATP:pantetheine-4'-phosphate adenylyltransferase, EC 2.7.7.3
   ATP + Phosphopantetheine <=> PPi + Dephospho-CoA  (cytosol)
   Genes: 1624__SBML_DOTASBML_DOT__peg_._410

6. ATP:dephospho-CoA 3'-phosphotransferase, EC 2.7.1.24
   ATP + Dephospho-CoA => ADP + CoA + H+  (cytosol)
   Genes: 1624__SBML_DOTASBML_DOT__peg_._243

7. ATP:pantothenate 4'-phosphotransferase, EC 2.7.1.33, 2.7.1.34
   ATP + Pantetheine <=> ADP + H+ + Phosphopantetheine  (cytosol)
   Genes: 1624__SBML_DOTASBML_DOT__peg_._1283

8. (R)-4'-Phosphopantothenate:L-cysteine ligase, EC 6.3.2.5, 6.3.2.51
   ATP + L-Cysteine + 4-phosphopantothenate => PPi + AMP + 2 H+ + (R)-4'-Phosphopantothenoyl-L-cysteine  (cytosol)
   Genes: 1624__SBML_DOTASBML_DOT__peg_._360

9. (R)-Pantoate:NADP+ 2-oxidoreductase, EC 1.1.1.169
   NADP + Pantoate <=> NADPH + H+ + 2-Dehydropantoate  (cytosol)
   Genes: 1624__SBML_DOTASBML_DOT__peg_._1125 or 1624__SBML_DOTASBML_DOT__peg_._1125

10. 5,10-Methylenetetrahydrofolate:3-methyl-2-oxobutanoate hydroxymethyltransferase, EC 2.1.2.11
   H2O + 3-Methyl-2-oxobutanoate + 5-10-Methylenetetrahydrofolate <=> Tetrahydrofolate + 2-Dehydropantoate  (cytosol)
   Genes: 1624__SBML_DOTASBML_DOT__peg_._419

11. CoA:apo-[acyl-carrier-protein] pantetheinephosphotransferase, EC 2.7.8.-, 2.7.8.7
   CoA + apo-ACP => Adenosine 3-5-bisphosphate + ACP  (cytosol)